Cardiolipin Biosynthesis CL(18:0/20:0/20:0/20:3(8Z,11Z,14Z)) (SMP0084689, PW085707)

Organism: Caenorhabditis elegans
Category: Metabolite Pathway / Metabolic

Summary
Cardiolipin (CL) is an important component of the inner mitochondrial membrane where it constitutes about 20% of the total lipid composition. It is essential for the optimal function of numerous enzymes that are involved in mitochondrial energy metabolism (Wikipedia). Cardiolipin biosynthesis occurs mainly in the mitochondria, but there also exists an alternative synthesis route for CDP-diacylglycerol that takes place in the endoplasmic reticulum. This second route may supplement this pathway. All membrane-localized enzymes are coloured dark green in the image. First, dihydroxyacetone phosphate (or glycerone phosphate) from glycolysis is used by the cytosolic enzyme glycerol-3-phosphate dehydrogenase [NAD(+)] to synthesize sn-glycerol 3-phosphate. Second, the mitochondrial outer membrane enzyme glycerol-3-phosphate acyltransferase esterifies an acyl-group to the sn-1 position of sn-glycerol 3-phosphate to form 1-acyl-sn-glycerol 3-phosphate (lysophosphatidic acid or LPA). Third, the enzyme 1-acyl-sn-glycerol-3-phosphate acyltransferase converts LPA into phosphatidic acid (PA or 1,2-diacyl-sn-glycerol 3-phosphate) by esterifying an acyl-group to the sn-2 position of the glycerol backbone. PA is then transferred to the inner mitochondrial membrane to continue cardiolipin synthesis. Fourth, magnesium-dependent phosphatidate cytidylyltransferase catalyzes the conversion of PA into CDP-diacylglycerol. Fifth, CDP-diacylglycerol--glycerol-3-phosphate 3-phosphatidyltransferase synthesizes phosphatidylglycerophosphate (PGP). Sixth, phosphatidylglycerophosphatase and protein-tyrosine phosphatase dephosphorylates PGP to form phosphatidylglycerol (PG). Last, cardiolipin synthase catalyzes the synthesis of cardiolipin by transferring a phosphatidyl group from a second CDP-diacylglycerol to PG.

Proteins
Probable glycerol-3-phosphate dehydrogenase 2 (gpdh-2, P34517); Probable cardiolipin synthase (CMP-forming) (crls-1, O01916); Uncharacterized protein (F13D11.3, Q19388); CDP-diacylglycerol--glycerol-3-phosphate 3-phosphatidyltransferase (pgs-1, Q9BL79); Phosphatidate cytidylyltransferase (cdgs-1, P53439); Putative 1-acyl-sn-glycerol-3-phosphate acyltransferase acl-1 (acl-1, Q93841); Probable glycerol-3-phosphate acyltransferase, mitochondrial (acl-6, Q22949)

Metabolites
CDP-DG(18:0/20:0); CDP-DG(20:0/20:3(8Z,11Z,14Z)); CL(18:0/20:0/20:0/20:3(8Z,11Z,14Z)); Coenzyme A; Cytidine monophosphate; Cytidine triphosphate; Dihydroxyacetone phosphate; Eicosanoyl-CoA; Glycerol 3-phosphate; Hydrogen Ion; LPA(18:0/0:0); NAD; NADH; PA(18:0/20:0); PG(18:0/20:0); PGP(18:0/20:0); Phosphate; Pyrophosphate; Stearoyl-CoA; Water

Reactions
1. NADH + Dihydroxyacetone phosphate + Hydrogen Ion => NAD + Glycerol 3-phosphate; enzyme: Glycerol-3-phosphate dehydrogenase [NAD(+)], cytoplasmic (gpdh-2)
2. Stearoyl-CoA + Glycerol 3-phosphate => Coenzyme A + LPA(18:0/0:0); enzyme: Probable glycerol-3-phosphate acyltransferase, mitochondrial (acl-6)
3. Eicosanoyl-CoA + LPA(18:0/0:0) => Coenzyme A + PA(18:0/20:0); enzyme: Putative 1-acyl-sn-glycerol-3-phosphate acyltransferase acl-1 (acl-1)
4. Transport: PA(18:0/20:0) [Mitochondrial Outer Membrane] => PA(18:0/20:0) [Mitochondrial Inner Membrane]
5. PA(18:0/20:0) + Cytidine triphosphate => CDP-DG(18:0/20:0) + Pyrophosphate; enzyme: Phosphatidate cytidylyltransferase (cdgs-1); EC 2.7.7.41
6. CDP-DG(18:0/20:0) + Glycerol 3-phosphate => Cytidine monophosphate + PGP(18:0/20:0); enzyme: CDP-diacylglycerol--glycerol-3-phosphate 3-phosphatidyltransferase (pgs-1); EC 2.7.8.5
7. Water + PGP(18:0/20:0) => PG(18:0/20:0) + Phosphate; enzyme: Uncharacterized protein (F13D11.3)
8. PG(18:0/20:0) + CDP-DG(20:0/20:3(8Z,11Z,14Z)) => Cytidine monophosphate + CL(18:0/20:0/20:0/20:3(8Z,11Z,14Z)); enzyme: Probable cardiolipin synthase (CMP-forming) (crls-1)

Linked pathways
Glycolysis via Dihydroxyacetone phosphate

References
PMID 22409430, PMID 28978773, PMID 26121959, PMID 7906398, PMID 9851916, PMID 24449268